Path2Models BMID000000140516: Phenylalanine, tyrosine and tryptophan biosynthesis
Organism: Cellvibrio gilvus (strain ATCC 13127 / NRRL B-14078)
29 reactions and 19 genes.
The model assigns no subsystems; reactions are grouped by the KEGG pathway of their KEGG reaction, so a group may be only a fragment of its pathway. Arrows are two-way because the pipeline did not curate directions.

1. L-serine hydro-lyase [adding 1-C-(indol-3-yl)glycerol 3-phosphate; L-tryptophan and glyceraldehyde-3-phosphate-forming] (MNXR5139_i), EC 4.2.1.20
   H2O + D-glyceraldehyde 3-phosphate + L-tryptophan zwitterion ⇌ L-serine + (1S,2R)-1-C-(indol-3-yl)glycerol 3-phosphate(2-)  (intracellular)
   Genes: Celgi_1819 or Celgi_1820 or Celgi_1958

2. (1S,2R)-1-C-(indol-3-yl)glycerol 3-phosphate D-glyceraldehyde-3-phosphate-lyase (MNXR5141_i), EC 4.1.2.8, 4.2.1.20
   indole + D-glyceraldehyde 3-phosphate ⇌ (1S,2R)-1-C-(indol-3-yl)glycerol 3-phosphate(2-)  (intracellular)
   Genes: Celgi_1819

3. 1-(2-Carboxyphenylamino)-1-deoxy-D-ribulose-5-phosphate carboxy-lyase(cyclizing) (MNXR3091_i), EC 4.1.1.48
   H(+) + 1-(2-carboxylatophenylamino)-1-deoxy-D-ribulose 5-phosphate(3-) ⇌ CO(2) + H2O + (1S,2R)-1-C-(indol-3-yl)glycerol 3-phosphate(2-)  (intracellular)
   Genes: Celgi_1821

4. prephenate hydro-lyase (decarboxylating; phenylpyruvate-forming) (MNXR4404_i), EC 1.3.1.12, 4.2.1.51, 4.2.1.91
   H(+) + prephenate ⇌ CO(2) + H2O + keto-phenylpyruvate  (intracellular)
   Genes: Celgi_0175

5. L-arogenate hydro-lyase (decarboxylating; L-phenylalanine-forming) (MNXR8552_i), EC 4.2.1.51, 4.2.1.91
   H(+) + L-arogenate(1-) ⇌ CO(2) + H2O + L-phenylalanine  (intracellular)
   Genes: Celgi_0175

6. Prephenate:NAD+ oxidoreductase(decarboxylating) (MNXR4402_i), EC 1.3.1.12, 1.3.1.43, 1.3.1.52
   prephenate + NAD(+) ⇌ NADH(2-) + CO(2) + 3-(4-hydroxyphenyl)pyruvate  (intracellular)
   Genes: Celgi_1658

7. L-tyrosine:2-oxoglutarate aminotransferase (MNXR32524_i), EC 2.6.1.1, 2.6.1.5, 2.6.1.57, 2.6.1.9
   2-oxoglutarate + L-tyrosine zwitterion ⇌ 3-(4-hydroxyphenyl)pyruvate + L-glutamate  (intracellular)
   Genes: Celgi_1981 or Celgi_3092

8. Prephenate:NADP+ oxidoreductase(decarboxylating) (MNXR4403_i), EC 1.3.1.13, 1.3.1.43
   CO(2) + 3-(4-hydroxyphenyl)pyruvate + NADPH ⇌ NADP(+) + prephenate  (intracellular)
   Genes: Celgi_1658

9. Shikimate:NADP+ 3-oxidoreductase (MNXR55917_i), EC 1.1.1.25, 1.1.1.282
   H(+) + NADPH + 3-Dehydroshikimate ⇌ NADP(+) + shikimate  (intracellular)
   Genes: Celgi_1608

10. ATP:shikimate 3-phosphotransferase (MNXR4842_i), EC 2.7.1.71
   H(+) + 3-phosphoshikimate + ADP ⇌ ATP + shikimate  (intracellular)
   Genes: Celgi_1797

11. Shikimate:pyrroloquinoline-quinone 3-oxidoreductase (MNXR59365_i), EC 1.1.5.8, 1.1.99.25
   3-Dehydroshikimate + pyrroloquinoline quinol(3-) ⇌ pyrroloquinoline quinone + shikimate  (intracellular)
   Genes: Celgi_1608

12. shikimate:NAD+ 3-oxidoreductase (MNXR56274_i), EC 1.1.1.-, 1.1.1.25, 1.1.1.282
   H(+) + NADH(2-) + 3-Dehydroshikimate ⇌ shikimate + NAD(+)  (intracellular)
   Genes: Celgi_1608

13. L-phenylalanine:NAD+ oxidoreductase (deaminating) (MNXR7121_i), EC 1.4.1.20, 1.4.1.9
   H2O + NAD(+) + L-phenylalanine ⇌ H(+) + NADH(2-) + NH4(+) + keto-phenylpyruvate  (intracellular)
   Genes: Celgi_1981 or Celgi_3092

14. chorismate pyruvate-lyase (amino-accepting; anthranilate-forming) (MNXR729_i), EC 4.1.3.27
   H(+) + anthranilate + H2O + pyruvate ⇌ NH4(+) + chorismate(2-)  (intracellular)
   Genes: Celgi_1827

15. 5-O-(1-Carboxyvinyl)-3-phosphoshikimate phosphate-lyase (chorismate-forming) (MNXR1160_i), EC 4.2.3.5
   chorismate(2-) + phosphate ⇌ 5-O-(1-carboxylatovinyl)-3-phosphonatoshikimate  (intracellular)
   Genes: Celgi_1799

16. Phosphoenolpyruvate:3-phosphoshikimate 5-O-(1-carboxyvinyl)-transferase (MNXR4464_i), EC 2.5.1.19
   3-phosphoshikimate + phosphoenolpyruvate ⇌ 5-O-(1-carboxylatovinyl)-3-phosphonatoshikimate + phosphate  (intracellular)
   Genes: Celgi_2347

17. Chorismate pyruvate-lyase (amino-accepting) (MNXR32743_i), EC 4.1.3.27
   H(+) + anthranilate + pyruvate + L-glutamate ⇌ chorismate(2-) + L-glutamine zwitterion  (intracellular)
   Genes: Celgi_1827

18. Chorismate pyruvatemutase (MNXR1159_i), EC 5.4.99.5
   chorismate(2-) ⇌ prephenate  (intracellular)
   Genes: Celgi_2168

19. L-Phenylalanine:oxygen oxidoreductase (deaminating) (MNXR10200_i), EC 1.4.3.2
   H2O + dioxygen + L-phenylalanine ⇌ NH4(+) + keto-phenylpyruvate + hydrogen peroxide  (intracellular)
   Genes: Celgi_1981 or Celgi_3092

20. L-Tyrosine:oxygen oxidoreductase (deaminating) (MNXR14134_i), EC 1.4.3.2
   H(+) + H2O + dioxygen + L-tyrosine zwitterion ⇌ H(+) + NH4(+) + 3-(4-hydroxyphenyl)pyruvate + hydrogen peroxide  (intracellular)
   Genes: Celgi_1981 or Celgi_3092

21. L-tyrosine:pyruvate aminotransferase (MNXR18726_i), EC 2.6.1.58
   pyruvate + L-tyrosine zwitterion ⇌ 3-(4-hydroxyphenyl)pyruvate + L-alanine zwitterion  (intracellular)
   Genes: Celgi_1981 or Celgi_3092

22. L-phenylalanine:pyruvate aminotransferase (MNXR8072_i), EC 2.6.1.58
   pyruvate + L-phenylalanine ⇌ keto-phenylpyruvate + L-alanine zwitterion  (intracellular)
   Genes: Celgi_1981 or Celgi_3092

23. L-Phenylalanine:2-oxoglutarate aminotransferase (MNXR32168_i), EC 2.6.1.1, 2.6.1.24, 2.6.1.42, 2.6.1.5, 2.6.1.57, 2.6.1.58, 2.6.1.60, 2.6.1.7, 2.6.1.9
   2-oxoglutarate + L-phenylalanine ⇌ keto-phenylpyruvate + L-glutamate  (intracellular)
   Genes: Celgi_1981 or Celgi_3092

24. L-serine hydro-lyase (adding indole; L-tryptophan-forming) (MNXR5140_i), EC 4.2.1.122, 4.2.1.20
   H2O + L-tryptophan zwitterion ⇌ indole + L-serine  (intracellular)
   Genes: Celgi_1820 or Celgi_1958 or Celgi_1819

25. Phosphoenolpyruvate:D-erythrose-4-phosphate C-(1-carboxyvinyl)transferase (phosphate hydrolysing, 2-carboxy-2-oxoethyl-forming) (MNXR1486_i), EC 2.5.1.54, 4.1.2.15
   H2O + D-erythrose 4-phosphate(2-) + phosphoenolpyruvate ⇌ 7-phospho-2-dehydro-3-deoxy-D-arabino-heptonate + phosphate  (intracellular)
   Genes: Celgi_1436

26. 2-Dehydro-3-deoxy-D-arabino-heptonate 7-phosphate phosphate-lyase (cyclyzing) (MNXR1594_i), EC 4.2.3.4, 4.6.1.3
   (-)-3-dehydroquinate + phosphate ⇌ 7-phospho-2-dehydro-3-deoxy-D-arabino-heptonate  (intracellular)
   Genes: Celgi_1796

27. N-(5-Phospho-D-ribosyl)anthranilate:pyrophosphate phosphoribosyl-transferase (MNXR55047_i), EC 2.4.2.18
   anthranilate + 5-phosphoribosyl diphosphate ⇌ diphosphate(3-) + N-(5-phosphonato-beta-D-ribosyl)anthranilate  (intracellular)
   Genes: Celgi_1426

28. N-(5-Phospho-beta-D-ribosyl)anthranilate ketol-isomerase (MNXR4422_i), EC 5.3.1.24
   N-(5-phosphonato-beta-D-ribosyl)anthranilate ⇌ 1-(2-carboxylatophenylamino)-1-deoxy-D-ribulose 5-phosphate(3-)  (intracellular)
   Genes: Celgi_1975

29. 3-Dehydroquinate hydro-lyase (MNXR55233_i), EC 4.2.1.10
   H2O + 3-Dehydroshikimate ⇌ (-)-3-dehydroquinate  (intracellular)
   Genes: Celgi_1795

Genes: Celgi_1819, Celgi_1820, Celgi_1958, Celgi_1981, Celgi_3092, Celgi_1436, Celgi_1799, Celgi_1821, Celgi_1975, Celgi_1426, Celgi_1827, Celgi_2168, Celgi_0175, Celgi_1658, Celgi_2347, Celgi_1797, Celgi_1608, Celgi_1795, Celgi_1796